One subsystem of AGORA2 Sarcina nov ERR2221152, a genome-scale metabolic model of Sarcina nov ERR2221152, version 2.01: 8 reactions and 9 genes.

1. D-Fructose 1-Phosphate D-Glyceraldehyde-3-Phosphate-Lyase, EC 4.1.2.13
   D-Fructose 1-phosphate ⇌ Dihydroxyacetone phosphate + D-Glyceraldehyde  (cytosol)
   Genes: ERR2221152.contigs.RAST.CDS.324

2. mannitol-1-phosphate 5-dehydrogenase, EC 1.1.1.17
   D-Mannitol 1-phosphate + NAD+ ⇌ D-Fructose 6-phosphate + H+ + NADH  (cytosol)
   Genes: ERR2221152.contigs.RAST.CDS.913

3. Mannose-6-Phosphate Isomerase, EC 5.3.1.8
   D-Mannose 6-phosphate ⇌ D-Fructose 6-phosphate  (cytosol)
   Genes: ERR2221152.contigs.RAST.CDS.1163

4. Mannose-1-Phosphate Guanylyltransferase (GDP), EC 2.7.7.22
   GDP + H+ + D-Mannose 1-phosphate → GDP-alpha-D-mannose(2-) + phosphate  (cytosol)
   Genes: ERR2221152.contigs.RAST.CDS.983

5. Alpha-galactosidase (EC 3.2.1.22)
   H2O + mannotriose (beta-1,4) ⇌ D-Galactose + Melibiose  (cytosol)
   Genes: ERR2221152.contigs.RAST.CDS.2343

6. Phosphomannomutase, EC 5.4.2.8
   D-Mannose 1-phosphate ⇌ D-Mannose 6-phosphate  (cytosol)
   Genes: ERR2221152.contigs.RAST.CDS.2988

7. xylose isomerase, EC 5.3.1.5
   D-glucose ⇌ D-Fructose  (cytosol)
   Genes: ERR2221152.contigs.RAST.CDS.2173

8. Hexokinase (D-Fructose:ATP), EC 2.7.1.1, 2.7.1.4
   ATP + D-Fructose → ADP + D-Fructose 6-phosphate + H+  (cytosol)
   Genes: ERR2221152.contigs.RAST.CDS.1687 or ERR2221152.contigs.RAST.CDS.2367

Subsystem: Fructose and mannose metabolism